# Fatty acid degradation - Pseudomonas sp. SD17-1
KEGG pathway psdd00071
Organism: Pseudomonas sp. SD17-1 (Prokaryotes > Bacteria > other Gammaproteobacteria > Pseudomonas)
The steps and any description are KEGG's general ones. This genome's genes are matched to them by orthology.
Only part of this genome's gene assignments is listed here.
Class: Metabolism > Lipid metabolism

## beta-Oxidation (module M00087, complete in this genome)
Step 1: Palmitoyl-CoA => trans-Hexadec-2-enoyl-CoA. Reaction R01279.
Step 2: trans-Hexadec-2-enoyl-CoA <=> (S)-3-Hydroxyhexadecanoyl-CoA. (S)-3-Hydroxyhexadecanoyl-CoA <=> trans-Hexadec-2-enoyl-CoA + H2O (R04738, EC 4.2.1.17). Catalysed by 3-hydroxyacyl-CoA dehydrogenase / enoyl-CoA hydratase / 3-hydroxybutyryl-CoA epimerase / enoyl-CoA isomerase: fadB (N0B28_17985).
Step 3: (S)-3-Hydroxyhexadecanoyl-CoA <=> 3-Oxopalmitoyl-CoA. (S)-3-Hydroxyhexadecanoyl-CoA + NAD+ <=> 3-Oxopalmitoyl-CoA + NADH + H+ (R04737, EC 1.1.1.35). Catalysed by 3-hydroxyacyl-CoA dehydrogenase / enoyl-CoA hydratase / 3-hydroxybutyryl-CoA epimerase / enoyl-CoA isomerase: fadB.
Step 4: 3-Oxopalmitoyl-CoA <=> Tetradecanoyl-CoA + Acetyl-CoA. Tetradecanoyl-CoA + Acetyl-CoA <=> CoA + 3-Oxopalmitoyl-CoA (R03991, EC 2.3.1.16). Catalysed by acetyl-CoA acyltransferase: fadA (N0B28_17980).
Step 5: Tetradecanoyl-CoA => trans-Tetradec-2-enoyl-CoA. Reaction R03990.
Step 6: trans-Tetradec-2-enoyl-CoA <=> (S)-3-Hydroxytetradecanoyl-CoA. (S)-3-Hydroxytetradecanoyl-CoA <=> trans-Tetradec-2-enoyl-CoA + H2O (R04740, EC 4.2.1.17). Catalysed by 3-hydroxyacyl-CoA dehydrogenase / enoyl-CoA hydratase / 3-hydroxybutyryl-CoA epimerase / enoyl-CoA isomerase: fadB.
Step 7: (S)-3-Hydroxytetradecanoyl-CoA <=> 3-Oxotetradecanoyl-CoA. (S)-3-Hydroxytetradecanoyl-CoA + NAD+ <=> 3-Oxotetradecanoyl-CoA + NADH (R04739, EC 1.1.1.35). Catalysed by 3-hydroxyacyl-CoA dehydrogenase / enoyl-CoA hydratase / 3-hydroxybutyryl-CoA epimerase / enoyl-CoA isomerase: fadB.
Step 8: 3-Oxotetradecanoyl-CoA <=> Lauroyl-CoA + Acetyl-CoA. Lauroyl-CoA + Acetyl-CoA <=> CoA + 3-Oxotetradecanoyl-CoA (R03858, EC 2.3.1.16). Catalysed by acetyl-CoA acyltransferase: fadA.
Step 9: Lauroyl-CoA => 2-trans-Dodecenoyl-CoA. Reaction R03857.
Step 10: 2-trans-Dodecenoyl-CoA <=> (S)-3-Hydroxydodecanoyl-CoA. (S)-3-Hydroxydodecanoyl-CoA <=> 2-trans-Dodecenoyl-CoA + H2O (R04170, EC 4.2.1.17). Catalysed by 3-hydroxyacyl-CoA dehydrogenase / enoyl-CoA hydratase / 3-hydroxybutyryl-CoA epimerase / enoyl-CoA isomerase: fadB.
Step 11: (S)-3-Hydroxydodecanoyl-CoA <=> 3-Oxododecanoyl-CoA. (S)-3-Hydroxydodecanoyl-CoA + NAD+ <=> 3-Oxododecanoyl-CoA + NADH + H+ (R04741, EC 1.1.1.35). Catalysed by 3-hydroxyacyl-CoA dehydrogenase / enoyl-CoA hydratase / 3-hydroxybutyryl-CoA epimerase / enoyl-CoA isomerase: fadB.
Step 12: 3-Oxododecanoyl-CoA <=> Decanoyl-CoA + Acetyl-CoA. Decanoyl-CoA + Acetyl-CoA <=> CoA + 3-Oxododecanoyl-CoA (R04742, EC 2.3.1.16). Catalysed by acetyl-CoA acyltransferase: fadA.
Step 13: Decanoyl-CoA => trans-Dec-2-enoyl-CoA. Reaction R04754.
Step 14: trans-Dec-2-enoyl-CoA <=> (S)-Hydroxydecanoyl-CoA. (S)-Hydroxydecanoyl-CoA <=> trans-Dec-2-enoyl-CoA + H2O (R04744, EC 4.2.1.17). Catalysed by 3-hydroxyacyl-CoA dehydrogenase / enoyl-CoA hydratase / 3-hydroxybutyryl-CoA epimerase / enoyl-CoA isomerase: fadB.
Step 15: (S)-Hydroxydecanoyl-CoA <=> 3-Oxodecanoyl-CoA. Reaction R04743.
Step 16: 3-Oxodecanoyl-CoA <=> Octanoyl-CoA + Acetyl-CoA. Octanoyl-CoA + Acetyl-CoA <=> CoA + 3-Oxodecanoyl-CoA (R03778, EC 2.3.1.16). Catalysed by acetyl-CoA acyltransferase: fadA.
Step 17: Octanoyl-CoA => trans-Oct-2-enoyl-CoA. Reaction R03777.
Step 18: trans-Oct-2-enoyl-CoA <=> (S)-3-Hydroxyoctanoyl-CoA. (S)-3-Hydroxyoctanoyl-CoA <=> trans-Oct-2-enoyl-CoA + H2O (R04746, EC 4.2.1.17). Catalysed by 3-hydroxyacyl-CoA dehydrogenase / enoyl-CoA hydratase / 3-hydroxybutyryl-CoA epimerase / enoyl-CoA isomerase: fadB.
Step 19: (S)-3-Hydroxyoctanoyl-CoA <=> 3-Oxooctanoyl-CoA. (S)-3-Hydroxyoctanoyl-CoA + NAD+ <=> 3-Oxooctanoyl-CoA + NADH + H+ (R04745, EC 1.1.1.35). Catalysed by 3-hydroxyacyl-CoA dehydrogenase / enoyl-CoA hydratase / 3-hydroxybutyryl-CoA epimerase / enoyl-CoA isomerase: fadB.
Step 20: 3-Oxooctanoyl-CoA <=> Hexanoyl-CoA + Acetyl-CoA. Hexanoyl-CoA + Acetyl-CoA <=> CoA + 3-Oxooctanoyl-CoA (R04747, EC 2.3.1.16). Catalysed by acetyl-CoA acyltransferase: fadA.
Step 21: Hexanoyl-CoA => trans-Hex-2-enoyl-CoA. Reaction R04751.
Step 22: trans-Hex-2-enoyl-CoA <=> (S)-Hydroxyhexanoyl-CoA. (S)-Hydroxyhexanoyl-CoA <=> trans-Hex-2-enoyl-CoA + H2O (R04749, EC 4.2.1.17). Catalysed by 3-hydroxyacyl-CoA dehydrogenase / enoyl-CoA hydratase / 3-hydroxybutyryl-CoA epimerase / enoyl-CoA isomerase: fadB.
Step 23: (S)-Hydroxyhexanoyl-CoA <=> 3-Oxohexanoyl-CoA. (S)-Hydroxyhexanoyl-CoA + NAD+ <=> 3-Oxohexanoyl-CoA + NADH + H+ (R04748, EC 1.1.1.35). Catalysed by 3-hydroxyacyl-CoA dehydrogenase / enoyl-CoA hydratase / 3-hydroxybutyryl-CoA epimerase / enoyl-CoA isomerase: fadB.
Step 24: 3-Oxohexanoyl-CoA <=> Butanoyl-CoA + Acetyl-CoA. Acetyl-CoA + Butanoyl-CoA <=> CoA + 3-Oxohexanoyl-CoA (R01177, EC 2.3.1.16). Catalysed by acetyl-CoA acyltransferase: fadA.
Step 25: Butanoyl-CoA => Crotonoyl-CoA. Reaction R01175.
Step 26: Crotonoyl-CoA <=> (S)-3-Hydroxybutanoyl-CoA. (S)-3-Hydroxybutanoyl-CoA <=> Crotonoyl-CoA + H2O (R03026, EC 4.2.1.17). Catalysed by 3-hydroxyacyl-CoA dehydrogenase / enoyl-CoA hydratase / 3-hydroxybutyryl-CoA epimerase / enoyl-CoA isomerase: fadB.
Step 27: (S)-3-Hydroxybutanoyl-CoA <=> Acetoacetyl-CoA. (S)-3-Hydroxybutanoyl-CoA + NAD+ <=> Acetoacetyl-CoA + NADH + H+ (R01975, EC 1.1.1.35). Catalysed by 3-hydroxyacyl-CoA dehydrogenase / enoyl-CoA hydratase / 3-hydroxybutyryl-CoA epimerase / enoyl-CoA isomerase: fadB.
Step 28: Acetoacetyl-CoA <=> Acetyl-CoA. 2 Acetyl-CoA <=> CoA + Acetoacetyl-CoA (R00238, EC 2.3.1.16). Catalysed by acetyl-CoA acyltransferase: fadA.

## Further reactions
* Hexadecanoic acid <=> Palmitoyl-CoA. ATP + Hexadecanoic acid + CoA <=> AMP + Palmitoyl-CoA + Diphosphate (R01280, EC 6.2.1.3). Catalysed by long-chain-fatty-acid---CoA ligase: fadD2 (N0B28_07225), fadD1 (N0B28_07230).
* (S)-3-Hydroxybutanoyl-CoA <=> (R)-3-Hydroxybutanoyl-CoA (R03276, EC 5.1.2.3). Catalysed by 3-hydroxyacyl-CoA dehydrogenase / enoyl-CoA hydratase / 3-hydroxybutyryl-CoA epimerase / enoyl-CoA isomerase: fadB.
* cis,cis-3,6-Dodecadienoyl-CoA <=> trans,cis-Lauro-2,6-dienoyl-CoA (R04756, EC 5.3.3.8). Catalysed by 3-hydroxyacyl-CoA dehydrogenase / enoyl-CoA hydratase / 3-hydroxybutyryl-CoA epimerase / enoyl-CoA isomerase: fadB.

## Modules complete in this genome
* beta-Oxidation, acyl-CoA synthesis (M00086)
* beta-Oxidation (M00087)
